Others in Vibrio furnissii NCTC 11218
Subsystem of AGORA2 Vibrio furnissii NCTC 11218, a genome-scale metabolic model of Vibrio furnissii NCTC 11218, version 2.01. It holds 3 reactions and 4 genes.

reaction | equation | compartment | EC | gene rule | PMID
Choline-TMA lyase | Choline -> Acetaldehyde + trimethylamine | cytosol | 4.3.99.4 | - | -
NADPH protein-disulfide oxidoreductase | NADP+ + Protein dithiol <-> H+ + NADPH + Protein disulfide | cytosol | - | g.3645.peg.4209 | -
Peptide-methionine thioredoxin-disulfide S-oxidoreductase | H2O + Peptide-L-methionine + Oxidized thioredoxin <-> Peptide-L-methionine (R)-S-oxide + Reduced thioredoxin | cytosol | - | g.3645.peg.2996 or g.3645.peg.931 or g.3645.peg.1531 | -